Sphingolipid metabolism in Gardnerella vaginalis 6420B
Subsystem of 698954.3 (emmamglass/bacterialvaginosis_interactions), a genome-scale metabolic model of Gardnerella vaginalis 6420B. It holds 5 reactions and 2 genes.
The model file names no subsystems; reactions are grouped by the subsystem or pathway that their identifiers have in BiGG, VMH, KEGG or MetaCyc, so a group may be only a fragment of its pathway.
Identifiers like vir:X953_15095 are KEGG genes, often of other species, which seem to stand in for this genome's matching genes.

1. Sulfatide sulfohydrolase (rxn06798_c), EC 3.1.6.1, 3.1.6.8
   Sulfatide + H2O ⇌ Sulfate + Cerebroside + H+  (cytosol)
   Genes: vir:X953_15095

2. R06099 (rxn15402_c), EC 3.2.1.23
   LacCer + H2O ⇌ alpha-D-Galactose + Glucocerebroside  (cytosol)
   Genes: bbf:BBB_0459

3. Palmitoyl-CoA:L-serine C-palmitoyltransferase (decarboxylating) (rxn00948_c), EC 2.3.1.50
   L-Serine + H+ + Palmitoyl-CoA ⇌ 3-Dehydrosphinganine + CoA + CO2  (cytosol)

4. Sphinganine:NADP+ 3-oxidoreductase (rxn02134_c), EC 1.1.1.102
   NADP + Sphinganine ⇌ NADPH + H+ + 3-Dehydrosphinganine  (cytosol)

5. ATP:sphinganine 1-phosphotransferase (rxn02133_c), EC 2.7.1.91
   Sphinganine + ATP ⇌ ADP + H+ + Sphinganine 1-phosphate  (cytosol)

Genes: vir:X953_15095, bbf:BBB_0459